One subsystem of AGORA2 Lactobacillus plantarum subsp plantarum ST III, a genome-scale metabolic model of Lactobacillus plantarum subsp plantarum ST III, version 2.01: 7 reactions and 12 genes.
Reactions are grouped by the subsystem they have in other AGORA2 strains.

1. Aminobutyraldehyde Dehydrogenase, EC 1.2.1.-, 1.2.1.19, 1.2.1.3
   4-Aminobutanal + Water + Nicotinamide adenine dinucleotide → 4-Aminobutanoate + 2 proton + Nicotinamide adenine dinucleotide - reduced  (cytoplasm)
   Genes: LPST_RS00195 or WP_013355079.1 or C7M33_RS01970 or LPST_RS10655

2. 4-Aminobutyraldehyde:nad[c]+ oxidoreductase, EC 1.2.1.3
   4-Aminobutanal + Water + Nicotinamide adenine dinucleotide phosphate ⇌ 4-Aminobutanoate + 2 proton + Nicotinamide adenine dinucleotide phosphate - reduced  (cytoplasm)
   Genes: WP_013355079.1 or LPST_RS00195

3. beta-Alanyl-CoA cmmonia-lyase
   beta-Alanyl-CoA ⇌ proton + Ammonium + acryloyl-CoA(4-)  (cytoplasm)
   Genes: LPST_RS02995 or WP_011101154.1

4. beta-Alanyl-N(pai)-methyl-L-histidine hydrolase
   Anserine + Water ⇌ 3-Methylhistidine + beta-alanine  (cytoplasm)
   Genes: LPST_RS09440

5. N-(D-1-carboxyethyl)-beta-alanine:NAD+ oxidoreductase(beta-alanine-forming)
   beta-Alanopine + Water + Nicotinamide adenine dinucleotide ⇌ beta-alanine + proton + Nicotinamide adenine dinucleotide - reduced + Pyruvate  (cytoplasm)
   Genes: C7M33_RS14180 or LPST_RS11670 or LPST_RS07510

6. N-Acetyl-beta-alanine amidohydrolase
   Water + N-Acetyl-beta-alanine ⇌ Acetate + beta-alanine  (cytoplasm)
   Genes: LPST_RS02325 or nagA

7. Beta-Aminopropion Aldehyde:NAD+ Oxidoreductase
   beta-Aminopropion aldehyde + Water + Nicotinamide adenine dinucleotide → beta-alanine + 2 proton + Nicotinamide adenine dinucleotide - reduced  (cytoplasm)
   Genes: WP_013355079.1 or LPST_RS00195

Genes: LPST_RS00195, WP_013355079.1, C7M33_RS01970, LPST_RS10655, LPST_RS02995, WP_011101154.1, LPST_RS09440, C7M33_RS14180, LPST_RS11670, LPST_RS07510, LPST_RS02325, nagA

Subsystem: Beta-alanine metabolism